Oxidative Phosphorylation in an organism or community that the file does not name
Subsystem of ModelinRefCondition_sqdg182_9_12_c (bgoli/cbmpy-dev), a genome-scale metabolic model of an organism or community that the file does not name. It holds 16 reactions.
The model file names no subsystems; reactions are grouped by the subsystem or pathway that their identifiers have in BiGG, VMH, KEGG or MetaCyc, so a group may be only a fragment of its pathway.

- 3 ADP [cytosol] + 3 Phosphate [cytosol] + 14 H+ [periplasm] -> 3 ATP [cytosol] + 11 H+ [cytosol] + 3 H2O [cytosol]. ATP synthase (four protons for one ATP) (periplasm) (EC 3.6.3.14), no gene assigned.
- 4 H+ [cytosol] + NADPH [cytosol] + Plastoquinone [thylakoid lumen] -> NADP+ [cytosol] + 3 H+ [thylakoid lumen] + Plastoquinol [thylakoid lumen]. NAD(P)H dehydrogenase (plastoquinone-8 & 3 protons) (tilacoide), no gene assigned.
- NAD+ + NADPH -> NADH + NADP+ in the cytosol. NAD transhydrogenase (EC 1.6.1.1, 1.6.1.2, 1.6.1.3), no gene assigned.
- H+ + NADPH + Oxidized thioredoxin -> NADP+ + Reduced thioredoxin in the cytosol. thioredoxin reductase (NADPH) (EC 1.6.4.5, 1.8.1.9), no gene assigned.
- 4 H+ [cytosol] + NADH [cytosol] + Plastoquinone [thylakoid lumen] -> NAD+ [cytosol] + 3 H+ [thylakoid lumen] + Plastoquinol [thylakoid lumen]. NAD(P)H dehydrogenase (plastoquinone-8 & 3 protons) (tilacoide), no gene assigned.
- Ubiquinone-8 [cytosol] + FADH2 [extracellular space] <-> Ubiquinol-8 [cytosol] + FAD [cytosol]. Succinate dehyrdogenase, no gene assigned.
- 3 ADP [cytosol] + 3 Phosphate [cytosol] + 14 H+ [thylakoid lumen] -> 3 ATP [cytosol] + 11 H+ [cytosol] + 3 H2O [cytosol]. ATP synthetase(u), no gene assigned.
- H+ [cytosol] + NADH [cytosol] + Plastoquinone [thylakoid lumen] -> NAD+ [cytosol] + Plastoquinol [thylakoid lumen]. NADH dehydrogenase 2 (plastoquinone-8) (tilacoide), no gene assigned.
- H+ + NADH + Ubiquinone-8 -> NAD+ + Ubiquinol-8 in the cytosol. NADH dehydrogenase (ubiquinone-8 ), no gene assigned.
- 4 H+ [cytosol] + NADPH [cytosol] + Plastoquinone [periplasm] -> NADP+ [cytosol] + 3 H+ [periplasm] + Plastoquinol [periplasm]. NAD(P)H dehydrogenase (plastoquinone-8 & 3 protons) (periplasm), no gene assigned.
- 2 H+ [cytosol] + Plastoquinol [periplasm] + 2 Ferricytochrome c6 [periplasm] -> 4 H+ [periplasm] + Plastoquinone [periplasm] + 2 Ferrocytochrome c6 [periplasm]. cytochrome b6/f complex periplasm, no gene assigned.
- 4 H+ [cytosol] + 2 Ferrocytochrome c6 [periplasm] + 0.5 O2 [periplasm] -> 2 H+ [periplasm] + 2 Ferricytochrome c6 [periplasm] + H2O [periplasm]. cytochrome c oxidase, synechocystis (2 protons), no gene assigned.
- 4 H+ [cytosol] + NADH [cytosol] + Plastoquinone [periplasm] -> NAD+ [cytosol] + 3 H+ [periplasm] + Plastoquinol [periplasm]. NAD(P)H dehydrogenase (plastoquinone-8 & 3 protons) (periplasm), no gene assigned.
- Plastoquinol + 0.5 O2 -> Plastoquinone + H2O in the periplasm. cytochrome oxidase bd (plastocianine-8_ 2 protons) (periplasm), no gene assigned.
- 2 H+ [cytosol] + 2 Plastocyanin(Cu2+) [periplasm] + Plastoquinol [periplasm] -> 4 H+ [periplasm] + 2 Plastocyanin(Cu+) [periplasm] + Plastoquinone [periplasm]. cytochrome b6/f complex periplasm, no gene assigned.
- 4 H+ [cytosol] + 2 Plastocyanin(Cu+) [periplasm] + 0.5 O2 [periplasm] -> 2 H+ [periplasm] + 2 Plastocyanin(Cu2+) [periplasm] + H2O [periplasm]. cytochrome c oxidase, synechocystis (2 protons periplasm), no gene assigned.